Terpenoid backbone biosynthesis in Salmonella enterica subsp enterica serovar Newport str Henan 3
Subsystem of AGORA2 Salmonella enterica subsp enterica serovar Newport str Henan 3, a genome-scale metabolic model of Salmonella enterica subsp enterica serovar Newport str Henan 3, version 2.01. It holds 19 reactions and 18 genes.

1. 1-deoxy-D-xylulose 5-phosphate synthase, EC 4.1.3.37
   Glyceraldehyde 3-phosphate + H+ + Pyruvate => CO2 + 1-deoxy-D-xylulose 5-phosphate  (cytosol)
   Genes: 1275975.3.3819.peg
   MetaNetX MNXR55306

2. 1-deoxy-D-xylulose reductoisomerase, reversible, EC 1.1.1.267
   1-deoxy-D-xylulose 5-phosphate + H+ + NADPH <=> 2-C-methyl-D-erythritol 4-phosphate + NADP+  (cytosol)
   Genes: G208_RS34485 or WP_000811903.1
   MetaNetX MNXR1818

3. 2-C-methyl-D-erythritol 4-phosphate cytidylyltransferase, EC 2.7.7.60
   2-C-methyl-D-erythritol 4-phosphate + CTP + H+ => 4-(cytidine 5-diphospho)-2-C-methyl-D-erythritol + Diphosphate  (cytosol)
   Genes: G208_RS36735 or WP_000741641.1
   MetaNetX MNXR69431

4. 4-(cytidine 5-diphospho)-2-C-methyl-D-erythritol kinase, EC 2.7.1.148
   4-(cytidine 5-diphospho)-2-C-methyl-D-erythritol + ATP => 2-phospho-4-(cytidine 5-diphospho)-2-C-methyl-D-erythritol + ADP + H+  (cytosol)
   Genes: G208_RS26420
   MetaNetX MNXR1102

5. 2-C-methyl-D-erythritol 2,4-cyclodiphosphate synthase, EC 4.6.1.12
   2-phospho-4-(cytidine 5-diphospho)-2-C-methyl-D-erythritol => 2-C-methyl-D-erythritol 2,4-cyclodiphosphate + CMP  (cytosol)
   Genes: WP_001219244.1 or G208_RS36740
   MetaNetX MNXR3474

6. 2C-methyl-D-erythritol 2,4 cyclodiphosphate dehydratase, EC 1.17.7.1
   2-C-methyl-D-erythritol 2,4-cyclodiphosphate + NADH => 1-hydroxy-2-methyl-2-(E)-butenyl 4-diphosphate + H2O + NAD+  (cytosol)
   Genes: G208_RS39520
   MetaNetX MNXR55700

7. 1-hydroxy-2-methyl-2-(E)-butenyl 4-diphosphate reductase (dmpp), EC 1.17.1.2
   1-hydroxy-2-methyl-2-(E)-butenyl 4-diphosphate + H+ + NADH => Dimethylallyl diphosphate + H2O + NAD+  (cytosol)
   Genes: WP_001166422.1 or G208_RS33615
   MetaNetX MNXR68731

8. Dimethylallyl-diphosphate:aspulvinone-E dimethylallyltransferase
   Aspulvinone E + 2 Dimethylallyl diphosphate <=> Aspulvinone H + 2 Diphosphate  (cytosol)
   Genes: G208_RS31635

9. 4-hydroxy-3-methylbut-2-enyl diphosphate reductase (NADP), reversible, EC 1.17.1.2
   1-hydroxy-2-methyl-2-(E)-butenyl 4-diphosphate + H+ + NADPH <=> Dimethylallyl diphosphate + H2O + NADP+  (cytosol)
   Genes: WP_001166422.1 or G208_RS33615
   MetaNetX MNXR71767

10. dimethylallyl-diphosphate:leachianone-G 2-dimethylallyltransferase
   Dimethylallyl diphosphate + Leachianone G <=> Diphosphate + Sophoraflavanone G  (cytosol)
   Genes: G208_RS32280

11. dimethylallyl-diphosphate:naringenin 8-dimethylallyltransferase
   Dimethylallyl diphosphate + Naringenin <=> Flavaprenin + Diphosphate  (cytosol)
   Genes: G208_RS43670 or WP_000139637.1

12. 1-hydroxy-2-methyl-2-(E)-butenyl 4-diphosphate reductase (ipdp), EC 1.17.1.2
   1-hydroxy-2-methyl-2-(E)-butenyl 4-diphosphate + H+ + NADH => H2O + Isopentenyl diphosphate + NAD+  (cytosol)
   Genes: WP_001166422.1 or G208_RS33615
   MetaNetX MNXR55660

13. geranylgeranyltranstransferase, EC 2.5.1.81
   2-trans,6-trans,10-trans-geranylgeranyl diphosphate(3-) + Isopentenyl diphosphate => all-trans-Pentaprenyl diphosphate + Diphosphate  (cytosol)
   Genes: WP_001047354.1 or G208_RS34860
   MetaNetX MNXR71442

14. trans-pentaprenyltranstransferase, EC 2.5.1.90
   Isopentenyl diphosphate + all-trans-Pentaprenyl diphosphate => all-trans-Hexaprenyl diphosphate + Diphosphate  (cytosol)
   Genes: G208_RS34860 or WP_001047354.1
   MetaNetX MNXR74519

15. trans-hexaprenyltranstransferase, EC 2.5.1.30
   all-trans-Hexaprenyl diphosphate + Isopentenyl diphosphate => all-trans-Heptaprenyl diphosphate + Diphosphate  (cytosol)
   Genes: WP_001047354.1 or G208_RS34860
   MetaNetX MNXR69238

16. all-trans-Heptaprenyltransferase, EC 2.5.1.90
   all-trans-Heptaprenyl diphosphate + Isopentenyl diphosphate => all-trans-Octaprenyl diphosphate + Diphosphate  (cytosol)
   Genes: G208_RS34860 or WP_001047354.1
   MetaNetX MNXR74518

17. isopentenyl-diphosphateNAD(P)+ oxidoreductase, EC 1.17.1.2
   1-hydroxy-2-methyl-2-(E)-butenyl 4-diphosphate + H+ + NADPH => H2O + Isopentenyl diphosphate + NADP+  (cytosol)
   Genes: WP_001166422.1 or G208_RS33615
   MetaNetX MNXR57060

18. S-prenyl-L-cysteine:oxygen oxidoreductase
   H2O + O2 + Prenyl-L-cysteine => L-cysteine + Hydrogen peroxide + Prenal  (cytosol)
   Genes: WP_000051472.1

19. solanesyl-diphosphate:4-hydroxybenzoate nonaprenyltransferase
   4-hydroxybenzoate + all-trans-Nonaprenyl diphosphate; solanesyl diphosphate <=> Nonaprenyl-4-hydroxybenzoate + Diphosphate  (cytosol)
   Genes: G208_RS31635